Metabolic pathways - Helicoverpa zea (corn earworm) (part 6 of 10)
KEGG pathway hze01100
Organism: Helicoverpa zea (corn earworm) (Eukaryotes > Animals > Insects > Lepidoptera)
Genes are placed on KEGG's reference pathway by orthology. The organism may not use every step.

[Further reactions]
* Sulfate <=> Adenylyl sulfate. ATP + Sulfate <=> Diphosphate + Adenylyl sulfate (R00529, EC 2.7.7.4). Catalysed by 3'-phosphoadenosine 5'-phosphosulfate synthase: Papss (124630395).
* Adenylyl sulfate <=> 3'-Phosphoadenylyl sulfate. ATP + Adenylyl sulfate <=> ADP + 3'-Phosphoadenylyl sulfate (R00509, EC 2.7.1.25). Catalysed by 3'-phosphoadenosine 5'-phosphosulfate synthase: Papss.
* 2,5-Dioxopentanoate <=> 2-Oxoglutarate. 2,5-Dioxopentanoate + NADP+ + H2O <=> 2-Oxoglutarate + NADPH + H+ (R00264, EC 1.2.1.3). Catalysed by aldehyde dehydrogenase (NAD+): 124629636, 124629924, Aldh.
* Phenylpyruvate <=> L-Phenylalanine. L-Phenylalanine + 2-Oxoglutarate <=> Phenylpyruvate + L-Glutamate (R00694, EC 2.6.1.1, 2.6.1.5). Catalysed by tyrosine aminotransferase: 124646012, 124646128; aspartate aminotransferase, cytoplasmic: Got1; aspartate aminotransferase, mitochondrial: Got2.
* L-Glutamate 5-semialdehyde <=> L-Glutamate. L-Glutamate 5-semialdehyde + NADP+ + H2O <=> L-Glutamate + NADPH + H+ (R13148, EC 1.2.1.88). Catalysed by 1-pyrroline-5-carboxylate dehydrogenase: P5CDh1 (124637885), 124637900.
* Sarcosine <=> Glycine. Sarcosine + Tetrahydrofolate + Electron-transferring flavoprotein <=> Glycine + 5,10-Methylenetetrahydrofolate + Reduced electron-transferring flavoprotein (R00611, EC 1.5.8.3). Catalysed by sarcosine dehydrogenase: Sardh (124643796).
* D-Mannose 6-phosphate <=> 3-Deoxy-D-glycero-D-galacto-non-2-ulopyranosonate 9-phosphate. Phosphoenolpyruvate + D-Mannose 6-phosphate + H2O <=> 3-Deoxy-D-glycero-D-galacto-non-2-ulopyranosonate 9-phosphate + Orthophosphate (R11439, EC 2.5.1.132). Catalysed by sialic acid synthase: NANS.
* UDP-glucuronate <=> UDP-D-xylose. UDP-glucuronate <=> UDP-D-xylose + CO2 (R01384, EC 4.1.1.35). Catalysed by UDP-glucuronate decarboxylase: Uxs (124641678).
* myo-Inositol <=> D-Glucuronate. myo-Inositol + Oxygen <=> D-Glucuronate + H2O (R01184, EC 1.13.99.1). Catalysed by inositol oxygenase: 124639403, 124639823.
* O-Acetyl-L-serine + Hydrogen sulfide <=> L-Cysteine. O-Acetyl-L-serine + Hydrogen sulfide <=> L-Cysteine + Acetate (R00897, EC 2.5.1.47). Catalysed by cysteine synthase: 124635290.
* N-Acylsphingosine <=> Glucosylceramide. UDP-glucose + N-Acylsphingosine <=> UDP + Glucosylceramide (R01497, EC 2.4.1.80). Catalysed by ceramide glucosyltransferase: GlcT (124641456).
* Betaine aldehyde <=> Betaine. Betaine aldehyde + NAD+ + H2O <=> Betaine + NADH + 2 H+ (R02565, EC 1.2.1.8). Catalysed by aldehyde dehydrogenase family 7 member A1: Aldh7A1.
* Betaine aldehyde <=> Betaine. Betaine aldehyde + NADP+ + H2O <=> Betaine + NADPH + 2 H+ (R02566, EC 1.2.1.8). Catalysed by aldehyde dehydrogenase family 7 member A1: Aldh7A1.
* Lactosylceramide <=> Globotriaosylceramide. UDP-D-galactose + Lactosylceramide <=> UDP + Globotriaosylceramide (R05960, EC 2.4.1.228). Catalysed by lactosylceramide 4-alpha-galactosyltransferase: 124633228, 124633230, 124633233.
* Hexadecanoic acid <=> Palmitoyl-CoA. ATP + Hexadecanoic acid + CoA <=> AMP + Palmitoyl-CoA + Diphosphate (R01280, EC 6.2.1.3). Catalysed by long-chain-fatty-acid---CoA ligase: 124638795, Acsl (124645620); long-chain-fatty-acid---CoA ligase: 124630969.
* Ubiquinone + NADH + H+ => Ubiquinol + NAD+. Ubiquinone + NADH + H+ + 4 H+ <=> Ubiquinol + NAD+ + 4 H+ (R11945, EC 7.1.1.2). Catalysed by NADH-ubiquinone oxidoreductase chain 1: 124645586, 124645589, ND1 (71203150); NADH-ubiquinone oxidoreductase chain 2: 124645587, 124645588, ND2 (71203121); NADH-ubiquinone oxidoreductase chain 3: ND3 (71203134); NADH-ubiquinone oxidoreductase chain 4: ND4 (71203143); NADH-ubiquinone oxidoreductase chain 4L: ND4L (71203144); NADH-ubiquinone oxidoreductase chain 5: ND5 (71203141); NADH-ubiquinone oxidoreductase chain 6: ND6 (71203147); NADH dehydrogenase (ubiquinone) Fe-S protein 1: ND-75 (124638671); NADH dehydrogenase (ubiquinone) Fe-S protein 2: ND-49 (124643803), 124646181; NADH dehydrogenase (ubiquinone) Fe-S protein 3: 124633827, ND-30 (124638327); NADH dehydrogenase (ubiquinone) Fe-S protein 7: 124637882, 124640383; NADH dehydrogenase (ubiquinone) Fe-S protein 8: Ndufs8 (124633235), 124645290; NADH dehydrogenase (ubiquinone) flavoprotein 1: ND-51 (124645899); NADH dehydrogenase (ubiquinone) flavoprotein 2: 124632453, ND-24 (124635037).
* Ubiquinone + Succinate <=> Ubiquinol + Fumarate (R13223, EC 1.3.5.1). Catalysed by succinate dehydrogenase (ubiquinone) flavoprotein subunit: SdhA, 124645051; succinate dehydrogenase (ubiquinone) iron-sulfur subunit: 124635852, 124641843.
* D-Ribose 5-phosphate <=> 5-Phospho-alpha-D-ribose 1-diphosphate. ATP + D-Ribose 5-phosphate <=> AMP + 5-Phospho-alpha-D-ribose 1-diphosphate (R01049, EC 2.7.6.1). Catalysed by ribose-phosphate pyrophosphokinase: Prps (124636861), 124637116.
* (Glc)3 (GlcNAc)2 (Man)9 (PP-Dol)1 + Protein asparagine <=> Dolichyl diphosphate + (Glc)3 (GlcNAc)2 (Man)9 (Asn)1. Protein asparagine + G00008 <=> Dolichyl diphosphate + G00009 (R05976, EC 2.4.99.18). Catalysed by dolichyl-diphosphooligosaccharide---protein glycosyltransferase subunit 4: 124638203; dolichyl-diphosphooligosaccharide---protein glycosyltransferase: Stt3A (124637821), Stt3B (124639960); dolichyl-diphosphooligosaccharide---protein glycosyltransferase subunit 1 (ribophorin I): 124631634; dolichyl-diphosphooligosaccharide---protein glycosyltransferase subunit 2 (ribophorin II): OstDelta (124629762); dolichyl-diphosphooligosaccharide---protein glycosyltransferase subunit DAD1/OST2: Dad1 (124638536); dolichyl-diphosphooligosaccharide---protein glycosyltransferase subunit DDOST/WBP1: Ost48 (124631516).
* ADP + Orthophosphate <=> ATP + H2O. ATP + H2O <=> ADP + Orthophosphate (R00086, EC 3.6.1.15). Catalysed by nucleoside-triphosphatase: 124632894.
* Malonyl-[acyl-carrier protein] + Hexadecanoyl-[acp] <=> 3-Oxostearoyl-[acp]. Hexadecanoyl-[acp] + Malonyl-[acyl-carrier protein] <=> 3-Oxostearoyl-[acp] + Acyl-carrier protein + CO2 (R07762, EC 2.3.1.179, 2.3.1.199). Catalysed by 3-oxoacyl-[acyl-carrier-protein] synthase II: 124631558; elongation of very long chain fatty acids protein 6: Baldspot (124630169).
* Tetradecanoyl-[acp] <=> Tetradecanoic acid. Tetradecanoyl-[acp] + H2O <=> Acyl-carrier protein + Tetradecanoic acid (R08159, EC 3.1.2.14). Catalysed by fatty acid synthase, animal type: FASN1, 124636558, 124636625, 124636626, 124639396, 124639639, FASN3, 124639713, 124639722, 124639769.
* Hexadecanoyl-[acp] <=> Hexadecanoic acid. Hexadecanoyl-[acp] + H2O <=> Acyl-carrier protein + Hexadecanoic acid (R01706, EC 2.3.1.85). Catalysed by fatty acid synthase, animal type: FASN1, 124636558, 124636625, 124636626, 124639396, 124639639, FASN3, 124639713, 124639722, 124639769.
* Hexadecanoic acid <=> Palmitoyl-CoA. Palmitoyl-CoA + H2O <=> CoA + Hexadecanoic acid (R01274, EC 3.1.2.22). Catalysed by palmitoyl-protein thioesterase: Ppt1 (124634947), Ppt2 (124645647).
* Palmitoyl-CoA + Retinol <=> CoA + Retinyl palmitate (R02367, EC 2.3.1.76). Catalysed by diacylglycerol O-acyltransferase 1: mdy.
* Retinol <=> Retinal. Retinol + NAD+ <=> Retinal + NADH + H+ (R02124, EC 1.1.1.1, 1.1.1.105). Catalysed by S-(hydroxymethyl)glutathione dehydrogenase / alcohol dehydrogenase: Fdh (124635000); all-trans-retinol dehydrogenase (NAD+): 124630182, 124631745, 124638713, 124638764.
* Retinal <=> Retinoate. Retinal + NAD+ + H2O <=> Retinoate + NADH + H+ (R02123, EC 1.2.1.36). Catalysed by retinal dehydrogenase: 124631810, 124631811, 124632026, 124632056.
* Links Retinol and Retinyl ester. Acyl-CoA + Retinol <=> CoA + Retinyl ester (R02366, EC 2.3.1.76). Catalysed by diacylglycerol O-acyltransferase 1: mdy.
* 11-cis-Retinol <=> 11-cis-Retinyl palmitate. Palmitoyl-CoA + 11-cis-Retinol <=> CoA + 11-cis-Retinyl palmitate (R08381, EC 2.3.1.76). Catalysed by diacylglycerol O-acyltransferase 1: mdy.
* Retinol <=> Retinal. Retinol + NADP+ <=> Retinal + NADPH + H+ (R08379, EC 1.1.1.300). Catalysed by dehydrogenase/reductase SDR family member 4: Dhrs4 (124635380); retinol dehydrogenase 11: 124640869; retinol dehydrogenase 12: 124630275, 124631797, 124631979, 124637326, 124638721, 124639317, 124639324, 124641520, 124641521, 124641522; retinol dehydrogenase 13: 124636968.
* Malonyl-CoA <=> Very-long-chain 3-oxoacyl-CoA. Very-long-chain acyl-CoA + Malonyl-CoA <=> Very-long-chain 3-oxoacyl-CoA + CO2 + CoA (R10825, EC 2.3.1.199). Catalysed by elongation of very long chain fatty acids protein 6: Baldspot; elongation of very long chain fatty acids protein 4: 124632547; elongation of very long chain fatty acids protein 7: 124630176, 124630309, Elovl7 (124630334), sit (124630394), 124630441, 124630454, 124630459, 124630584, 124630587, 124630711.
* Acetoacetyl-CoA <=> Acetoacetate. Succinyl-CoA + Acetoacetate <=> Succinate + Acetoacetyl-CoA (R00410, EC 2.8.3.5). Catalysed by 3-oxoacid CoA-transferase: SCOT (124630569).
* Cholesterol <=> 7-Dehydrocholesterol. Cholesterol + Oxygen + NADH + H+ <=> 7-Dehydrocholesterol + NAD+ + 2 H2O (R11007, EC 1.14.19.21). Catalysed by cholesterol 7-desaturase: nvd (124644511).
* Cholesterol <=> 7-Dehydrocholesterol. Cholesterol + Oxygen + NADPH + H+ <=> 7-Dehydrocholesterol + NADP+ + 2 H2O (R11008, EC 1.14.19.21). Catalysed by cholesterol 7-desaturase: nvd.
* Episterol <=> 5,7,24(28)-Ergostatrienol. Episterol + 2 Ferrocytochrome b5 + Oxygen + 2 H+ <=> 5,7,24(28)-Ergostatrienol + 2 Ferricytochrome b5 + 2 H2O (R07505). Catalysed by Delta7-sterol 5-desaturase: 124631934.
* 24-Methylenecholesterol <=> 24-epi-Campesterol. 24-Methylenecholesterol + NADPH + H+ <=> 24-epi-Campesterol + NADP+ (R11096, EC 1.3.1.-). Catalysed by Delta24-sterol reductase: 124638198, 124642641.
* Carnosine <=> beta-Alanyl-N(pi)-methyl-L-histidine. S-Adenosyl-L-methionine + Carnosine <=> S-Adenosyl-L-homocysteine + beta-Alanyl-N(pi)-methyl-L-histidine (R02144, EC 2.1.1.22). Catalysed by carnosine N-methyltransferase: 124643185.
* beta-Alanine <=> Carnosine. Carnosine + H2O <=> beta-Alanine + L-Histidine (R01166, EC 3.4.13.18). Catalysed by cytosolic nonspecific dipeptidase: Cndp2 (124637477).
* 3-Oxopropanoate <=> beta-Alanine. beta-Alanine + 2-Oxoglutarate <=> 3-Oxopropanoate + L-Glutamate (R00908, EC 2.6.1.19). Catalysed by 4-aminobutyrate aminotransferase / (S)-3-amino-2-methylpropionate transaminase: Gabat.
* Methylmalonate <=> (R)-Methylmalonyl-CoA. Methylmalonate + CoA + ATP <=> (R)-Methylmalonyl-CoA + AMP + Diphosphate (R03383, EC 6.2.1.-). Catalysed by malonyl-CoA/methylmalonyl-CoA synthetase: Acsf3 (124641511).
* Propanoyl-CoA <=> 2-Methylacetoacetyl-CoA. Propanoyl-CoA + Acetyl-CoA <=> CoA + 2-Methylacetoacetyl-CoA (R00927, EC 2.3.1.16). Catalysed by acetyl-CoA acyltransferase 2: yip2, 124638209, 124638371; acetyl-CoA acyltransferase: Mtpbeta.
* Propanoyl-CoA <=> Enzyme N6-(S-propyldihydrolipoyl)lysine. Propanoyl-CoA + Enzyme N6-(dihydrolipoyl)lysine <=> CoA + Enzyme N6-(S-propyldihydrolipoyl)lysine (R10998, EC 2.3.1.168). Catalysed by 2-oxoisovalerate dehydrogenase E2 component (dihydrolipoyl transacylase): Dbct.
* L-Glutamate <=> L-Glutamine. L-Glutamine + H2O <=> L-Glutamate + Ammonia (R00256, EC 3.5.1.2, 6.3.5.5). Catalysed by glutaminase: GLS (124631479), 124632515; carbamoyl-phosphate synthase / aspartate carbamoyltransferase / dihydroorotase: rudimentary.
* 2-Oxoglutaramate <=> 2-Oxoglutarate. 2-Oxoglutaramate + H2O <=> 2-Oxoglutarate + Ammonia (R00269, EC 3.5.1.3). Catalysed by omega-amidase: 124636919.
* 2-Oxoglutarate <=> L-Glutamate. 2 L-Glutamate + NAD+ <=> L-Glutamine + 2-Oxoglutarate + NADH + H+ (R00093, EC 1.4.1.14). Catalysed by glutamate synthase (NADH): Gogat (124630844).
* L-Glutamate <=> (S)-1-Pyrroline-5-carboxylate. (S)-1-Pyrroline-5-carboxylate + NAD+ + 2 H2O <=> L-Glutamate + NADH + H+ (R00707, EC 1.2.1.88). Catalysed by 1-pyrroline-5-carboxylate dehydrogenase: P5CDh1, 124637900.
* 2-Oxoglutarate <=> L-Glutamate. L-Glutamate + NAD+ + H2O <=> 2-Oxoglutarate + Ammonia + NADH + H+ (R00243, EC 1.4.1.3). Catalysed by glutamate dehydrogenase (NAD(P)+): Gdh, 124634606.
* Glycine + 2-Oxoglutarate <=> Glyoxylate + L-Glutamate. Glycine + H2O + Oxygen <=> Glyoxylate + Ammonia + Hydrogen peroxide (R00366, EC 1.4.3.3). Catalysed by D-amino-acid oxidase: Daao2 (124636918).
* Glyoxylate <=> Glycolate. Glycolate + NADP+ <=> Glyoxylate + NADPH + H+ (R00465, EC 1.1.1.79). Catalysed by glyoxylate/hydroxypyruvate reductase: 124639020.
* (4R)-4-Hydroxy-2-oxoglutarate <=> L-erythro-4-Hydroxyglutamate. L-erythro-4-Hydroxyglutamate + 2-Oxoglutarate <=> (4R)-4-Hydroxy-2-oxoglutarate + L-Glutamate (R05052, EC 2.6.1.1). Catalysed by aspartate aminotransferase, cytoplasmic: Got1; aspartate aminotransferase, mitochondrial: Got2.
* L-erythro-4-Hydroxyglutamate <=> L-1-Pyrroline-3-hydroxy-5-carboxylate. L-1-Pyrroline-3-hydroxy-5-carboxylate + NAD+ + 2 H2O <=> L-erythro-4-Hydroxyglutamate + NADH + H+ (R04444, EC 1.2.1.88). Catalysed by 1-pyrroline-5-carboxylate dehydrogenase: P5CDh1, 124637900.
* L-erythro-4-Hydroxyglutamate <=> L-1-Pyrroline-3-hydroxy-5-carboxylate. L-1-Pyrroline-3-hydroxy-5-carboxylate + NADP+ + 2 H2O <=> L-erythro-4-Hydroxyglutamate + NADPH + H+ (R04445, EC 1.2.1.88). Catalysed by 1-pyrroline-5-carboxylate dehydrogenase: P5CDh1, 124637900.
* L-erythro-4-Hydroxyglutamate <=> L-4-Hydroxyglutamate semialdehyde. L-erythro-4-Hydroxyglutamate + NADH + H+ <=> L-4-Hydroxyglutamate semialdehyde + NAD+ + H2O (R05051, EC 1.2.1.88). Catalysed by 1-pyrroline-5-carboxylate dehydrogenase: P5CDh1, 124637900.
* L-Serine + Glyoxylate <=> Glycine + Hydroxypyruvate. L-Serine + Pyruvate <=> Hydroxypyruvate + L-Alanine (R00585, EC 2.6.1.51). Catalysed by alanine-glyoxylate transaminase / serine-glyoxylate transaminase / serine-pyruvate transaminase: 124637851, 124637852.
* Pyridoxine <=> Pyridoxine phosphate. ATP + Pyridoxine <=> ADP + Pyridoxine phosphate (R01909, EC 2.7.1.35). Catalysed by pyridoxine kinase: Pdxk (124637391).
* Pyridoxine <=> Pyridoxine phosphate. Pyridoxine + Orthophosphate <=> Pyridoxine phosphate + H2O (R01911, EC 3.1.3.74). Catalysed by pyridoxal phosphate phosphatase PHOSPHO2: 124643957.
* Hydroxypyruvate <=> 2-Hydroxy-3-oxopropanoate (R01394, EC 5.3.1.22). Catalysed by hydroxypyruvate isomerase: Gip (124640911).
* Glycine <=> L-2-Amino-3-oxobutanoic acid. Acetyl-CoA + Glycine <=> CoA + L-2-Amino-3-oxobutanoic acid (R00371, EC 2.3.1.29). Catalysed by glycine C-acetyltransferase: Gcat (124638088).
* Glycine <=> L-Threonine. L-Threonine <=> Glycine + Acetaldehyde (R00751, EC 4.1.2.48). Catalysed by threonine aldolase: 124633482.
* L-Threonine <=> L-2-Amino-3-oxobutanoic acid. L-Threonine + NAD+ <=> L-2-Amino-3-oxobutanoic acid + NADH + H+ (R01465, EC 1.1.1.103). Catalysed by threonine 3-dehydrogenase: Tdh (124646194).
* D-Aspartate <=> Oxaloacetate. D-Aspartate + H2O + Oxygen <=> Oxaloacetate + Ammonia + Hydrogen peroxide (R00359, EC 1.4.3.1). Catalysed by D-aspartate oxidase: Daao1 (124638140).
* Acetate <=> Acetyl adenylate. ATP + Acetate <=> Diphosphate + Acetyl adenylate (R00316, EC 6.2.1.1). Catalysed by acetyl-CoA synthetase: AcCoAS.
* Acetyl adenylate <=> Acetyl-CoA. Acetyl adenylate + CoA <=> AMP + Acetyl-CoA (R00236, EC 6.2.1.1). Catalysed by acetyl-CoA synthetase: AcCoAS.
* Acetaldehyde <=> Acetate. Acetaldehyde + NAD+ + H2O <=> Acetate + NADH + H+ (R00710, EC 1.2.1.3). Catalysed by aldehyde dehydrogenase (NAD+): 124629636, 124629924, Aldh; aldehyde dehydrogenase family 7 member A1: Aldh7A1.
* Acetaldehyde <=> Acetate. Acetaldehyde + NADP+ + H2O <=> Acetate + NADPH + H+ (R00711, EC 1.2.1.5). Catalysed by aldehyde dehydrogenase (NAD(P)+): Aldh-III.
* Acetyl phosphate <=> Acetate. Acetyl phosphate + H2O <=> Acetate + Orthophosphate (R00317, EC 3.6.1.7). Catalysed by acylphosphatase: 124629904, 124633622, 124637770.
* Pyruvate <=> Acetyl-CoA. Pyruvate + CoA + NAD+ <=> Acetyl-CoA + CO2 + NADH + H+ (R00209, EC 1.2.1.104). Catalysed by pyruvate dehydrogenase E1 component subunit alpha: L(b002) (124635719); pyruvate dehydrogenase E1 component subunit beta: Pdhb (124634464); dihydrolipoyl dehydrogenase: DLDH; pyruvate dehydrogenase E2 component (dihydrolipoyllysine-residue acetyltransferase): muc (124638791).
* Pyruvate <=> (S)-Lactate. (S)-Lactate + NAD+ <=> Pyruvate + NADH + H+ (R00703, EC 1.1.1.27). Catalysed by L-lactate dehydrogenase: 124645093, Ldh (124645096).
* Pyruvate <=> L-Cysteine. L-Cysteine + H2O <=> Hydrogen sulfide + Pyruvate + Ammonia (R00782, EC 4.4.1.1, 4.4.1.13). Catalysed by kynurenine---oxoglutarate transaminase / cysteine-S-conjugate beta-lyase / glutamine---phenylpyruvate transaminase: Kyat; cystathionine gamma-lyase: 124632716, 124634918, 124634928.
* L-Cystine <=> Thiocysteine. L-Cystine + H2O <=> Pyruvate + Ammonia + Thiocysteine (R02408, EC 4.4.1.1, 4.4.1.13). Catalysed by kynurenine---oxoglutarate transaminase / cysteine-S-conjugate beta-lyase / glutamine---phenylpyruvate transaminase: Kyat; cystathionine gamma-lyase: 124632716, 124634918, 124634928.
* L-Cysteate <=> 3-Sulfopyruvate. L-Cysteate + 2-Oxoglutarate <=> 3-Sulfopyruvate + L-Glutamate (R02433, EC 2.6.1.1). Catalysed by aspartate aminotransferase, cytoplasmic: Got1; aspartate aminotransferase, mitochondrial: Got2.
* 3-Sulfinylpyruvate <=> 3-Sulfino-L-alanine. 3-Sulfino-L-alanine + 2-Oxoglutarate <=> 3-Sulfinylpyruvate + L-Glutamate (R02619, EC 2.6.1.1). Catalysed by aspartate aminotransferase, cytoplasmic: Got1; aspartate aminotransferase, mitochondrial: Got2.
* 3-Sulfino-L-alanine <=> L-Cysteine. L-Cysteine + Oxygen <=> 3-Sulfino-L-alanine (R00893, EC 1.13.11.20). Catalysed by cysteine dioxygenase: 124643245.
* L-Cysteine + [Enzyme]-cysteine <=> [Enzyme]-S-sulfanylcysteine. [Enzyme]-cysteine + L-Cysteine <=> [Enzyme]-S-sulfanylcysteine + L-Alanine (R07460, EC 2.8.1.7). Catalysed by cysteine desulfurase: Nfs1 (124646300).
* 3-Sulfino-L-alanine <=> Hypotaurine. 3-Sulfino-L-alanine <=> Hypotaurine + CO2 (R02466, EC 4.1.1.15, 4.1.1.29). Catalysed by glutamate decarboxylase: Gad1; sulfinoalanine decarboxylase / aspartate 1-decarboxylase: black, 124640960.
* Taurine <=> L-Cysteate. L-Cysteate <=> Taurine + CO2 (R01682, EC 4.1.1.15, 4.1.1.29). Catalysed by glutamate decarboxylase: Gad1; sulfinoalanine decarboxylase / aspartate 1-decarboxylase: black, 124640960.
* Mercaptopyruvate <=> L-Cysteine. L-Cysteine + 2-Oxoglutarate <=> Mercaptopyruvate + Glutamate (R00896, EC 2.6.1.1). Catalysed by aspartate aminotransferase, cytoplasmic: Got1; aspartate aminotransferase, mitochondrial: Got2.
* Phosphoenolpyruvate <=> Pyruvate. Nucleoside triphosphate + Pyruvate <=> NDP + Phosphoenolpyruvate (R02320, EC 2.7.1.40). Catalysed by pyruvate kinase: 124631718, 124631942, 124632029, 124646144.
* 2-Oxoglutarate <=> Succinyl-CoA. 2-Oxoglutarate + CoA + NAD+ <=> Succinyl-CoA + CO2 + NADH + H+ (R08549, EC 1.2.1.105). Catalysed by 2-oxoglutarate dehydrogenase E1 component: Nc73EF, 124631496; dihydrolipoyl dehydrogenase: DLDH; 2-oxoglutarate dehydrogenase E2 component (dihydrolipoamide succinyltransferase): 124640325, 124644083.
* D-Glutamate <=> D-Glutamine. D-Glutamine + H2O <=> D-Glutamate + Ammonia (R01579, EC 3.5.1.2). Catalysed by glutaminase: GLS, 124632515.
* Desmosterol <=> Cholesterol. Cholesterol + NADP+ <=> Desmosterol + H+ + NADPH (R01457, EC 1.3.1.72). Catalysed by Delta24-sterol reductase: 124638198, 124642641.
* 7-Dehydrodesmosterol <=> 7-Dehydrocholesterol. 7-Dehydrodesmosterol + NADPH + H+ <=> 7-Dehydrocholesterol + NADP+ (R07507, EC 1.3.1.72). Catalysed by Delta24-sterol reductase: 124638198, 124642641.
* Lathosterol <=> 5alpha-Cholesta-7,24-dien-3beta-ol. Lathosterol + NADP+ <=> 5alpha-Cholesta-7,24-dien-3beta-ol + NADPH + H+ (R05703, EC 1.3.1.72). Catalysed by Delta24-sterol reductase: 124638198, 124642641.
* 2-Methylpropanoyl-CoA <=> 2-Methylprop-2-enoyl-CoA. 2-Methylpropanoyl-CoA + Acceptor <=> 2-Methylprop-2-enoyl-CoA + Reduced acceptor (R02661, EC 1.3.8.1, 1.3.8.5, 1.3.8.7). Catalysed by butyryl-CoA dehydrogenase: Arc42; acyl-CoA dehydrogenase: Mcad; short-chain 2-methylacyl-CoA dehydrogenase: Acade.
* 2-Methylprop-2-enoyl-CoA <=> (S)-3-Hydroxyisobutyryl-CoA. 2-Methylprop-2-enoyl-CoA + H2O <=> (S)-3-Hydroxyisobutyryl-CoA (R04224, EC 4.2.1.17). Catalysed by enoyl-CoA hydratase: Echs1; enoyl-CoA hydratase / long-chain 3-hydroxyacyl-CoA dehydrogenase: Mtpalpha.
* (S)-3-Hydroxyisobutyryl-CoA <=> (S)-3-Hydroxyisobutyrate. (S)-3-Hydroxyisobutyryl-CoA + H2O <=> CoA + (S)-3-Hydroxyisobutyrate (R05064, EC 3.1.2.4). Catalysed by 3-hydroxyisobutyryl-CoA hydrolase: Hibch.
* (S)-3-Hydroxyisobutyrate <=> (S)-Methylmalonate semialdehyde. (S)-3-Hydroxyisobutyrate + NAD+ <=> (S)-Methylmalonate semialdehyde + NADH + H+ (R05066, EC 1.1.1.31). Catalysed by 3-hydroxyisobutyrate/3-hydroxypropionate dehydrogenase: hibadh.
* (S)-Methylmalonate semialdehyde <=> Propanoyl-CoA. (S)-Methylmalonate semialdehyde + CoA + NAD+ <=> Propanoyl-CoA + CO2 + NADH + H+ (R00935, EC 1.2.1.27). Catalysed by malonate-semialdehyde dehydrogenase (acetylating) / methylmalonate-semialdehyde dehydrogenase: 124636202.
* (S)-Methylmalonate semialdehyde <=> Methylmalonate. (S)-Methylmalonate semialdehyde + NAD+ + H2O <=> Methylmalonate + NADH + H+ (R03869, EC 1.2.1.3). Catalysed by aldehyde dehydrogenase (NAD+): 124629636, 124629924, Aldh; aldehyde dehydrogenase family 7 member A1: Aldh7A1.
* (S)-Methylmalonate semialdehyde <=> L-3-Aminoisobutanoate. L-3-Aminoisobutanoate + 2-Oxoglutarate <=> (S)-Methylmalonate semialdehyde + L-Glutamate (R04188, EC 2.6.1.22). Catalysed by 4-aminobutyrate aminotransferase / (S)-3-amino-2-methylpropionate transaminase: Gabat.
* 2-Methylpropanoyl-CoA <=> [Dihydrolipoyllysine-residue (2-methylpropanoyl)transferase] S-(2-methylpropanoyl)dihydrolipoyllysine. 2-Methylpropanoyl-CoA + Enzyme N6-(dihydrolipoyl)lysine <=> CoA + [Dihydrolipoyllysine-residue (2-methylpropanoyl)transferase] S-(2-methylpropanoyl)dihydrolipoyllysine (R02662, EC 2.3.1.168). Catalysed by 2-oxoisovalerate dehydrogenase E2 component (dihydrolipoyl transacylase): Dbct.
* (9Z,12Z,15Z)-Octadecatrienoic acid <=> Phosphatidylcholine. Phosphatidylcholine + H2O <=> 1-Acyl-sn-glycero-3-phosphocholine + (9Z,12Z,15Z)-Octadecatrienoic acid (R07859, EC 3.1.1.4). Catalysed by secretory phospholipase A2: 124634448, GXIVsPLA2 (124638852), 124643995; phospholipase B1, membrane-associated: 124631821; calcium-independent phospholipase A2: iPLA2-VIA (124635208).
* Phosphatidylcholine <=> Phosphatidate. Phosphatidylcholine + H2O <=> Phosphatidate + Choline (R01310, EC 3.1.4.4). Catalysed by phospholipase D1/2: Pld (124632352); phospholipase D3/4: 124633646.
* Phosphatidylcholine <=> Phosphatidylserine. Phosphatidylcholine + L-Serine <=> Phosphatidylserine + Choline (R07377). Catalysed by phosphatidylserine synthase 1: l(3)77CDf (124645722).
* Phenylpyruvate <=> 2-Hydroxyphenylacetate. Phenylpyruvate + Oxygen <=> 2-Hydroxyphenylacetate + CO2 (R01372, EC 1.13.11.27). Catalysed by 4-hydroxyphenylpyruvate dioxygenase: 124637685, 124637861.
* Phenylpyruvate <=> 2-Hydroxy-3-phenylpropenoate (R01378, EC 5.3.2.1). Catalysed by phenylpyruvate tautomerase: 124639703, Mif (124639705), 124645432.
* Phenylacetic acid <=> Phenylacetaldehyde. Phenylacetaldehyde + NAD+ + H2O <=> Phenylacetic acid + NADH + H+ (R02536, EC 1.2.1.5). Catalysed by aldehyde dehydrogenase (NAD(P)+): Aldh-III.
* Phenylacetic acid <=> Phenylacetaldehyde. Phenylacetaldehyde + NADP+ + H2O <=> Phenylacetic acid + NADPH + H+ (R02537, EC 1.2.1.5). Catalysed by aldehyde dehydrogenase (NAD(P)+): Aldh-III.
* L-Phenylalanine <=> Phenethylamine. L-Phenylalanine <=> Phenethylamine + CO2 (R00699, EC 4.1.1.28). Catalysed by aromatic-L-amino-acid/L-tryptophan decarboxylase: 124646041, 124646209.
* L-Phenylalanine <=> L-Tyrosine. Tetrahydrobiopterin + L-Phenylalanine + Oxygen <=> Dihydrobiopterin + L-Tyrosine + H2O (R01795, EC 1.14.16.1). Catalysed by phenylalanine-4-hydroxylase: 124644975.
* L-Tyrosine + 3,4-Dihydroxy-L-phenylalanine <=> Dopaquinone. 3,4-Dihydroxy-L-phenylalanine + L-Tyrosine + Oxygen <=> Dopaquinone + 3,4-Dihydroxy-L-phenylalanine + H2O (R02078, EC 1.14.18.1). Catalysed by tyrosinase: PPO2, PPO1.
* 3-(4-Hydroxyphenyl)pyruvate <=> 2-Hydroxy-3-(4-hydroxyphenyl)propenoate (R03342, EC 5.3.2.1). Catalysed by phenylpyruvate tautomerase: 124639703, Mif, 124645432.
* 4-Hydroxyphenylacetaldehyde <=> 4-Hydroxyphenylacetate. 4-Hydroxyphenylacetaldehyde + NAD+ + H2O <=> 4-Hydroxyphenylacetate + NADH + H+ (R02695, EC 1.2.1.5). Catalysed by aldehyde dehydrogenase (NAD(P)+): Aldh-III.
* 4-Hydroxyphenylacetaldehyde <=> 4-Hydroxyphenylacetate. 4-Hydroxyphenylacetaldehyde + NADP+ + H2O <=> 4-Hydroxyphenylacetate + NADPH + H+ (R02697, EC 1.2.1.5). Catalysed by aldehyde dehydrogenase (NAD(P)+): Aldh-III.
* Caffeate <=> Caffeoyl-CoA. ATP + Caffeate + CoA <=> AMP + Diphosphate + Caffeoyl-CoA (R01943, EC 6.2.1.12). Catalysed by 4-coumarate--CoA ligase: 124636430, 124640082.
* Ferulate <=> Feruloyl-CoA. ATP + Ferulate + CoA <=> AMP + Diphosphate + Feruloyl-CoA (R02194, EC 6.2.1.12). Catalysed by 4-coumarate--CoA ligase: 124636430, 124640082.
* Sinapate <=> Sinapoyl-CoA. ATP + Sinapate + CoA <=> AMP + Diphosphate + Sinapoyl-CoA (R02221, EC 6.2.1.12). Catalysed by 4-coumarate--CoA ligase: 124636430, 124640082.
* 5-Hydroxyferulic acid <=> 5-Hydroxyferuloyl-CoA. 5-Hydroxyferulic acid + CoA + ATP <=> 5-Hydroxyferuloyl-CoA + AMP + Diphosphate (R06583, EC 6.2.1.12). Catalysed by 4-coumarate--CoA ligase: 124636430, 124640082.
* 4-Coumaryl alcohol <=> p-Hydroxyphenyl lignin (R04007, EC 1.11.1.7). Catalysed by peroxiredoxin 6: Prx6a (124645332).
* Coniferyl alcohol <=> Guaiacyl lignin (R02596, EC 1.11.1.7). Catalysed by peroxiredoxin 6: Prx6a.
* Sinapyl alcohol <=> Syringyl lignin (R03919, EC 1.11.1.7). Catalysed by peroxiredoxin 6: Prx6a.
* 2,3-Bisphospho-D-glycerate <=> 2-Phospho-D-glycerate. 2,3-Bisphospho-D-glycerate + H2O <=> 2-Phospho-D-glycerate + Orthophosphate (R09532, EC 3.1.3.80). Catalysed by multiple inositol-polyphosphate phosphatase / 2,3-bisphosphoglycerate 3-phosphatase: 124630362, 124630455, 124631478, 124633526, 124637417.
* D-Ribulose 5-phosphate <=> D-Ribulose. ATP + D-Ribulose <=> ADP + D-Ribulose 5-phosphate (R01526, EC 2.7.1.47). Catalysed by D-ribulokinase: 124631323.
* GMP <=> GDP. GDP + H2O <=> GMP + Orthophosphate (R00328, EC 3.6.1.6). Catalysed by ectonucleoside triphosphate diphosphohydrolase 5/6: NTPase (124639330); soluble calcium-activated nucleotidase 1: 124632998.
* Guanosine 3'-diphosphate 5'-triphosphate <=> Guanosine 3',5'-bis(diphosphate). Guanosine 3'-diphosphate 5'-triphosphate + H2O <=> Guanosine 3',5'-bis(diphosphate) + Orthophosphate (R03409, EC 3.6.1.11). Catalysed by exopolyphosphatase: pn (124644688).
* GDP <=> GTP. GTP + Pyruvate <=> GDP + Phosphoenolpyruvate (R00430, EC 2.7.1.40). Catalysed by pyruvate kinase: 124631718, 124631942, 124632029, 124646144.
* GTP <=> 3',5'-Cyclic GMP. GTP <=> 3',5'-Cyclic GMP + Diphosphate (R00434, EC 4.6.1.1, 4.6.1.2). Catalysed by adenylate cyclase: 124645791; guanylate cyclase, other: 124631276, Gyc32E (124633565), 124634235, Gyc88E (124641785); adenylate cyclase 1: 124631248; adenylate cyclase 2: 124635025; adenylate cyclase 3: Ac3 (124646154); adenylate cyclase 8: 124636209, 124643961, 124645100; adenylate cyclase 9: Ac13E (124632530); adenylate cyclase 10: 124638503, 124640606; guanylate cyclase soluble subunit alpha: Gycalpha99B (124635532); guanylate cyclase soluble subunit beta: Gycbeta100B (124635960); guanylate cyclase 2F: 124643178; atrial natriuretic peptide receptor 1: 124638511, Gcy (124640759).
